AGORA2 Staphylococcus aureus subsp aureus E1410: Tetrahydrobiopterin metabolism
Organism: Staphylococcus aureus subsp aureus E1410
3 reactions and 2 genes.

1. 6, 7-Dihydropteridine Reductase (DHPR), EC 1.5.1.34
   6,7-dihydrobiopterin + proton + Nicotinamide adenine dinucleotide - reduced -> Nicotinamide adenine dinucleotide + 5,6,7,8-tetrahydrobiopterin  (cytosol)
   Genes: SADG_RS06260

2. GTP Cyclohydrolase I (GTPCI), EC 3.5.4.16
   GTP + Water -> 7,8-dihydroneopterin 3-triphosphate(4-) + Formate + proton  (cytosol)
   Genes: 585153.3.1129_2.peg

3. NADPH:6, 7-Dihydropteridine Oxidoreductase Ec:1.5.1.34 (r0398)
   6,7-dihydrobiopterin + proton + Nicotinamide adenine dinucleotide phosphate - reduced -> Nicotinamide adenine dinucleotide phosphate + 5,6,7,8-tetrahydrobiopterin  (cytosol)
   Genes: SADG_RS06260